Glyoxylate Metabolism in Escherichia coli (genome 562.59071)
Subsystem of BiGGr 562_59071, a genome-scale metabolic model of Escherichia coli (genome 562.59071). It holds 5 reactions and 4 genes.
The model file names no subsystems; reactions are grouped by the subsystem or pathway that their identifiers have in BiGG, VMH, KEGG or MetaCyc, so a group may be only a fragment of its pathway.

1. glycerate kinase (GLYCK), EC 2.7.1.31
   ATP(4-) + D-glycerate => 3-phosphonato-D-glycerate(3-) + ADP(3-) + hydron  (cytosol)
   Genes: OMCLBPEP_03022
   Rhea 23516

2. glyoxalate carboligase (GLXCL), EC 4.1.1.47
   2 glyoxylate + hydron => 2-hydroxy-3-oxopropanoate + CO2  (cytosol)
   Genes: OMCLBPEP_03016
   Rhea 10136

3. Glycolate dehydrogenase (NAD) (GLYCLTDx), EC 1.1.1.26, 1.1.1.29, 1.1.1.79
   glyoxylate + hydron + NADH(2-) => glycolate + NAD(1-)  (cytosol)
   Genes: OMCLBPEP_00155 or OMCLBPEP_03601
   Rhea 18229

4. Glycolate dehydrogenase (NADP) (GLYCLTDy), EC 1.1.1.79
   glyoxylate + hydron + NADPH(4-) => glycolate + NADP(3-)  (cytosol)
   Genes: OMCLBPEP_03601 or OMCLBPEP_00155
   Rhea 10992

5. Dehydroglycine Hydratase (DHGLYH)
   dehydroglycinate + H2O + hydron => glyoxylate + ammonium  (cytosol)
   Genes: none (spontaneous)
   Rhea 33347

Genes: OMCLBPEP_03016, OMCLBPEP_00155, OMCLBPEP_03601, OMCLBPEP_03022